One subsystem of Lactobacillus johnsonii strain UBA1153 (Tjmoutinho/Lactobacillus), a genome-scale metabolic model of Lactobacillus johnsonii: 14 reactions and 16 genes.
The model file names no subsystems; reactions are grouped by the subsystem or pathway that their identifiers have in BiGG, VMH, KEGG or MetaCyc, so a group may be only a fragment of its pathway.

reaction | equation | compartment | EC | gene rule | PMID
ATP:D-ribose 5-phosphotransferase | ATP + D-Ribose <-> ADP + H+ + ribose-5-phosphate | cytosol | 2.7.1.15 | 33959_._344_._peg_._1639 | -
ATP:D-ribose-5-phosphate diphosphotransferase | ATP + ribose-5-phosphate <-> AMP + H+ + PRPP | cytosol | 2.7.6.1 | 33959_._344_._peg_._165 or 33959_._344_._peg_._199 | -
Sedoheptulose-7-phosphate:D-glyceraldehyde-3-phosphate glycolaldehyde transferase | Glyceraldehyde3-phosphate + Sedoheptulose7-phosphate <-> ribose-5-phosphate + D-Xylulose5-phosphate | cytosol | 2.2.1.1 | 33959_._344_._peg_._1395 or 33959_._344_._peg_._1394 | -
D-Ribose 1,5-phosphomutase | Ribose 1-phosphate <-> ribose-5-phosphate | cytosol | 5.4.2.2, 5.4.2.7 | 33959_._344_._peg_._170 | -
D-Ribulose-5-phosphate 3-epimerase | D-Ribulose5-phosphate <-> D-Xylulose5-phosphate | cytosol | 5.1.3.1 | 33959_._344_._peg_._1555 or 33959_._344_._peg_._281 | -
D-Xylulose 5-phosphate D-glyceraldehyde-3-phosphate-lyase (adding phosphate; acetyl-phosphate-forming) | Phosphate + D-Xylulose5-phosphate -> H2O + Glyceraldehyde3-phosphate + Acetylphosphate | cytosol | 4.1.2.22, 4.1.2.9 | 33959_._344_._peg_._1633 | -
2-deoxy-D-ribose-5-phosphate acetaldehyde-lyase (D-glyceraldehyde-3-phosphate-forming) | deoxyribose-5-phosphate <-> Acetaldehyde + Glyceraldehyde3-phosphate | cytosol | 4.1.2.4 | 33959_._344_._peg_._879 | -
ATP:2-dehydro-3-deoxy-D-gluconate 6-phosphotransferase | ATP + 2-keto-3-deoxygluconate <-> ADP + H+ + 2-Keto-3-deoxy-6-phosphogluconate | cytosol | 2.7.1.178, 2.7.1.45 | 33959_._344_._peg_._634 | -
ATP:(R)-glycerate 2-phosphotransferase | ATP + Glycerate <-> ADP + H+ + 2-Phospho-D-glycerate | cytosol | 2.7.1.-, 2.7.1.165, 2.7.1.31 | 33959_._344_._peg_._1584 | -
Deoxyribokinase | ADP + H+ + deoxyribose-5-phosphate <-> ATP + Thyminose | cytosol | 2.7.1.15 | 33959_._344_._peg_._1639 | -
ATP:D-Gluconate 6-phosphotransferase | ATP + GLCN <-> ADP + H+ + 6-Phospho-D-gluconate | cytosol | 2.7.1.12 | 33959_._344_._peg_._1027 or 33959_._344_._peg_._1027 | -
6-Phospho-D-gluconate:NADP+ 2-oxidoreductase (decarboxylating) | NADP + 6-Phospho-D-gluconate -> NADPH + CO2 + D-Ribulose5-phosphate | cytosol | 1.1.1.351, 1.1.1.44 | 33959_._344_._peg_._1075 | -
beta-D-Glucose-6-phosphate:NADP+ 1-oxoreductase | NADP + beta-D-Glucose 6-phosphate <-> NADPH + H+ + 6-phospho-D-glucono-1-5-lactone | cytosol | 1.1.1.49 | 33959_._344_._peg_._271 | -
6-Phospho-D-glucono-1,5-lactone lactonohydrolase | H2O + 6-phospho-D-glucono-1-5-lactone -> H+ + 6-Phospho-D-gluconate | cytosol | 3.1.1.31 | 33959_._344_._peg_._745 | -

Subsystem: Pentose phosphate pathway